One subsystem of HOT1A3_3OrMore_gapfill_model_SEED_model (wosnat/HOT1A3-model), a genome-scale metabolic model of an organism or community that the file does not name: 9 reactions and 7 genes.
The model file names no subsystems; reactions are grouped by the subsystem or pathway that their identifiers have in BiGG, VMH, KEGG or MetaCyc, so a group may be only a fragment of its pathway.

- D-Ribulose5-phosphate → Formate + H+ + 3-4-dihydroxy-2-butanone4-phosphate in the cytosol_0. D ribulose 5 phosphate formate lyase L 3 4 dihydroxybutan 2 one 4 phosphate forming (EC 4.1.99.12), encoded by ACZ81_RS13030.
- 4--1-D-Ribitylamino-5-aminouracil + 3-4-dihydroxy-2-butanone4-phosphate → 2 H2O + Phosphate + H+ + 6-7-Dimethyl-8--1-D-ribityllumazine in the cytosol_0. 5 amino 6 D ribitylaminouracil butanedionetransferase (EC 2.5.1.78), encoded by ACZ81_RS13025.
- H+ + 2 6-7-Dimethyl-8--1-D-ribityllumazine → Riboflavin + 4--1-D-Ribitylamino-5-aminouracil in the cytosol_0. 6 7 Dimethyl 8 1 D ribityllumazine 6 7 dimethyl 8 1 D ribityllumazine 2 3 butanediyltransferase (EC 2.5.1.9), encoded by ACZ81_RS13035.
- ATP + Riboflavin ⇌ ADP + FMN + H+ in the cytosol_0. ATP:riboflavin 5'-phosphotransferase (EC 2.7.1.26), encoded by ACZ81_RS13260.
- ATP + FMN → PPi + FAD in the cytosol_0. ATP:FMN adenylyltransferase (EC 2.7.7.2), encoded by ACZ81_RS13260.
- 3 H2O + GTP → PPi + Formate + 3 H+ + 2,5-Diamino-6-(5'-phosphoribosylamino)-4-pyrimidineone in the cytosol_0. GTP 7 8 8 9 dihydrolase diphosphate forming (EC 3.5.4.25), encoded by ACZ81_RS13030 or ACZ81_RS00760.
- H2O + H+ + 2,5-Diamino-6-(5'-phosphoribosylamino)-4-pyrimidineone → NH3 + 5-Amino-6--5-phosphoribosylaminouracil in the cytosol_0. 2 5 Diamino 6 hydroxy 4 5 phosphoribosylamino pyrimidine 2 aminohydrolase (EC 3.5.4.26), encoded by ACZ81_RS13040.
- NADP + 5-Amino-6--5-phosphoribitylaminouracil ⇌ NADPH + H+ + 5-Amino-6--5-phosphoribosylaminouracil in the cytosol_0. 5-amino-6-(5-phosphoribitylamino)uracil:NADP+ 1'-oxidoreductase (EC 1.1.1.193), encoded by ACZ81_RS13040.
- H2O + 5-Amino-6--5-phosphoribitylaminouracil → Phosphate + 4--1-D-Ribitylamino-5-aminouracil in the cytosol_0. pyrimidine phosphatase (EC 3.1.3.-, 3.1.3.104), encoded by ACZ81_RS00825.

Subsystem: Riboflavin metabolism